Pseudomonas_aeruginosa_X78812_SEED_model (liaochen1988/Source_code_for_Pseudomonas_Metabolomics_Paper): Arginine and proline metabolism
Organism: Pseudomonas aeruginosa
35 reactions and 48 genes.
The model file names no subsystems; reactions are grouped by the subsystem or pathway that their identifiers have in BiGG, VMH, KEGG or MetaCyc, so a group may be only a fragment of its pathway.

1. trans-4-Hydroxy-L-proline 2-epimerase (rxn02360_c0), EC 5.1.1.8
   trans-4-Hydroxy-L-proline ⇌ cis-4-Hydroxy-D-proline  (cytosol_0)
   Genes: fig|287.6638.peg.3909

2. cis-4-Hydroxy-D-proline:oxygen oxidoreductase (deaminating) (rxn02946_c0), EC 1.4.3.3
   O2 + cis-4-Hydroxy-D-proline → H2O2 + H+ + 1-Pyrroline-4-hydroxy-2-carboxylate  (cytosol_0)
   Genes: fig|287.6638.peg.3910

3. Creatinine iminohydrolase (rxn02090_c0), EC 3.5.4.1, 3.5.4.21
   H2O + H+ + Creatinine ⇌ NH3 + N-Methylhydantoin  (cytosol_0)
   Genes: fig|287.6638.peg.940 or fig|287.6638.peg.947

4. 1-Pyrroline-4-hydroxy-2-carboxylate aminohydrolase (decyclizing) (rxn01635_c0), EC 3.5.4.22
   NH3 + 2,5-Dioxopentanoate → H2O + H+ + 1-Pyrroline-4-hydroxy-2-carboxylate  (cytosol_0)
   Genes: fig|287.6638.peg.3924 or fig|287.6638.peg.938

5. gamma-glutamyl-gamma aminobutyric acid dehydrogenase (rxn05127_c0), EC 1.2.1.-
   H2O + NADP + gamma-glutamyl-gamma-butyraldehyde → NADPH + 2 H+ + gamma-Glutamyl-GABA  (cytosol_0)
   Genes: fig|287.6638.peg.1904

6. L-Arginine iminohydrolase (rxn00395_c0), EC 3.5.3.6
   H2O + L-Arginine → NH3 + Citrulline  (cytosol_0)
   Genes: fig|287.6638.peg.5515 or fig|287.6638.peg.5515

7. 4-Guanidinobutanamide amidohydrolase (rxn02275_c0), EC 3.5.1.4
   H2O + 4-Guanidinobutanamide → NH3 + 4-Guanidinobutanoate  (cytosol_0)
   Genes: fig|287.6638.peg.1648 or fig|287.6638.peg.1208 or fig|287.6638.peg.1421

8. 4-Guanidinobutanoate amidinohydrolase (rxn01462_c0), EC 3.5.3.7
   H2O + 4-Guanidinobutanoate ⇌ Urea + GABA  (cytosol_0)
   Genes: fig|287.6638.peg.465

9. L Arginine 4 aminobutanoate amidinotransferase (rxn01461_c0), EC 2.1.4.1
   L-Arginine + GABA ⇌ Ornithine + 4-Guanidinobutanoate  (cytosol_0)
   Genes: fig|287.6638.peg.2245

10. N2-Acetyl-L-ornithine:L-glutamate N-acetyltransferase (rxn01636_c0), EC 2.3.1.35
   L-Glutamate + N-Acetylornithine ⇌ Ornithine + N-Acetyl-L-glutamate  (cytosol_0)
   Genes: fig|287.6638.peg.4668

11. L ornithine carboxy lyase putrescine forming (rxn00470_c0), EC 4.1.1.17
   Ornithine + H+ → CO2 + Putrescine  (cytosol_0)
   Genes: fig|287.6638.peg.5628

12. L ornithine ammonia lyase cyclizing L proline forming (rxn00471_c0), EC 4.3.1.12
   Ornithine ⇌ NH3 + L-Proline  (cytosol_0)
   Genes: fig|287.6638.peg.1133 or fig|287.6638.peg.5233

13. L-Proline:NADP+ 5-oxidoreductase (rxn00931_c0), EC 1.5.1.2
   NADP + L-Proline ⇌ NADPH + 2 H+ + 1-Pyrroline-5-carboxylate  (cytosol_0)
   Genes: fig|287.6638.peg.419

14. L-Proline:NAD+ 5-oxidoreductase (rxn00929_c0), EC 1.5.1.2
   NAD + L-Proline ⇌ NADH + 2 H+ + 1-Pyrroline-5-carboxylate  (cytosol_0)
   Genes: fig|287.6638.peg.419

15. proline racemase (rxn00933_c0), EC 5.1.1.4
   L-Proline ⇌ D-Proline  (cytosol_0)
   Genes: fig|287.6638.peg.3909

16. D-Proline:oxygen oxidoreductase (deaminating) (rxn02071_c0), EC 1.4.3.3
   O2 + D-Proline → H2O2 + H+ + 1-Pyrroline-2-carboxylate  (cytosol_0)
   Genes: fig|287.6638.peg.3910

17. N2-Acetyl-L-ornithine amidohydrolase (rxn00469_c0), EC 3.5.1.14, 3.5.1.16
   H2O + N-Acetylornithine ⇌ Acetate + Ornithine  (cytosol_0)
   Genes: fig|287.6638.peg.3523

18. Carbamoyl-phosphate:L-ornithine carbamoyltransferase (rxn01019_c0), EC 2.1.3.3
   Ornithine + Carbamoylphosphate → Phosphate + H+ + Citrulline  (cytosol_0)
   Genes: fig|287.6638.peg.1490 or fig|287.6638.peg.5516

19. L arginine carboxy lyase agmatine forming (rxn00405_c0), EC 4.1.1.19
   L-Arginine + H+ → CO2 + Agmatine  (cytosol_0)
   Genes: fig|287.6638.peg.5162

20. Agmatine iminohydrolase (rxn01029_c0), EC 3.5.3.12
   H2O + Agmatine → NH3 + N-Carbamoylputrescine  (cytosol_0)
   Genes: fig|287.6638.peg.313

21. carbamoyl-phosphate:N2-acetyl-L-ornithine carbamoyltransferase (rxn05012_c0), EC 2.1.3.9
   Carbamoylphosphate + N-Acetylornithine → Phosphate + H+ + N-Acetyl-L-citrulline  (cytosol_0)
   Genes: fig|287.6638.peg.585

22. 4-Aminobutyraldehyde:NAD+ oxidoreductase (rxn01459_c0), EC 1.2.1.3
   H2O + NADP + 4-Aminobutanal → NADPH + 2 H+ + GABA  (cytosol_0)
   Genes: fig|287.6638.peg.798 or fig|287.6638.peg.971 or fig|287.6638.peg.237 or fig|287.6638.peg.3002 or fig|287.6638.peg.3152 or fig|287.6638.peg.5662 or fig|287.6638.peg.390

23. 4-aminobutanal:NAD+ 1-oxidoreductase (rxn01851_c0), EC 1.2.1.-, 1.2.1.19, 1.2.1.3
   H2O + NAD + 4-Aminobutanal → NADH + 2 H+ + GABA  (cytosol_0)
   Genes: (fig|287.6638.peg.971 or fig|287.6638.peg.798 or fig|287.6638.peg.3002 or fig|287.6638.peg.237 or fig|287.6638.peg.3152 or fig|287.6638.peg.5662 or fig|287.6638.peg.390) or fig|287.6638.peg.2885 or fig|287.6638.peg.1904

24. rxn05126 (rxn05126_c0), EC 1.2.1.-
   H2O + NAD + gamma-glutamyl-gamma-butyraldehyde → NADH + 2 H+ + gamma-Glutamyl-GABA  (cytosol_0)
   Genes: fig|287.6638.peg.1904

25. N2-succinyl-L-arginine iminohydrolase (decarboxylating) (rxn02927_c0), EC 2.6.1.69, 3.5.3.23
   2 H2O + 2 H+ + N2-Succinyl-L-arginine → CO2 + 2 NH3 + N2-Succinyl-L-ornithine  (cytosol_0)
   Genes: fig|287.6638.peg.4298 or fig|287.6638.peg.5515

26. N2-succinyl-L-ornithine:2-oxoglutarate 5-aminotransferase (rxn02944_c0), EC 2.6.1.13, 2.6.1.81
   2-Oxoglutarate + N2-Succinyl-L-ornithine ⇌ L-Glutamate + N-Succinyl-L-glutamate 5-semialdehyde  (cytosol_0)
   Genes: fig|287.6638.peg.4302

27. ATP:L-glutamate 5-phosphotransferase (rxn00179_c0), EC 2.7.2.11
   ATP + L-Glutamate ⇌ ADP + L-Glutamyl 5-phosphate  (cytosol_0)
   Genes: fig|287.6638.peg.4838

28. L glutamate 5 semialdehyde NADP 5 oxidoreductase phosphorylating (rxn02373_c0), EC 1.2.1.41
   NADPH + H+ + L-Glutamyl 5-phosphate → NADP + Phosphate + L-Glutamate5-semialdehyde  (cytosol_0)
   Genes: fig|287.6638.peg.986

29. L-glutamate 5-semialdehyde dehydratase (spontaneous) (rxn02374_c0)
   L-Glutamate5-semialdehyde → H2O + H+ + 1-Pyrroline-5-carboxylate  (cytosol_0)
   Genes: unknown gene

30. L-Glutamate 5-semialdehyde:NAD+ oxidoreductase (rxn00183_c0), EC 1.2.1.88, 1.5.1.12
   H2O + NAD + L-Glutamate5-semialdehyde → NADH + L-Glutamate + 2 H+  (cytosol_0)
   Genes: fig|287.6638.peg.4421

31. Acetyl-CoA:L-glutamate N-acetyltransferase (rxn00192_c0), EC 2.3.1.1
   Acetyl-CoA + L-Glutamate → CoA + H+ + N-Acetyl-L-glutamate  (cytosol_0)
   Genes: fig|287.6638.peg.5551 or fig|287.6638.peg.4668 or fig|287.6638.peg.4105

32. N-succinyl-L-glutamate amidohydrolase (rxn00291_c0), EC 3.5.1.96
   H2O + N-Succinyl-L-glutamate ⇌ L-Glutamate + Succinate  (cytosol_0)
   Genes: fig|287.6638.peg.4296 or fig|287.6638.peg.4296

33. N-succinyl-L-glutamate 5-semialdehyde:NAD+ oxidoreductase (rxn03422_c0), EC 1.2.1.-, 1.2.1.71
   H2O + NAD + N-Succinyl-L-glutamate 5-semialdehyde → NADH + 2 H+ + N-Succinyl-L-glutamate  (cytosol_0)
   Genes: fig|287.6638.peg.4299

34. N acetyl L glutamate 5 semialdehyde NADP 5 oxidoreductase phosphrylating (rxn02465_c0), EC 1.2.1.38
   NADPH + H+ + n-acetylglutamyl-phosphate → NADP + Phosphate + 2-Acetamido-5-oxopentanoate  (cytosol_0)
   Genes: fig|287.6638.peg.699

35. Urea-1-carboxylate amidohydrolase (rxn00002_c0), EC 3.5.1.54
   H2O + 3 H+ + Allophanate → 2 CO2 + 2 NH3  (cytosol_0)
   Genes: (fig|287.6638.peg.529 or fig|287.6638.peg.4779 or fig|287.6638.peg.3021) and (fig|287.6638.peg.4780 or fig|287.6638.peg.3020 or fig|287.6638.peg.528)

Genes: fig|287.6638.peg.3909, fig|287.6638.peg.4302, fig|287.6638.peg.4838, fig|287.6638.peg.5551, fig|287.6638.peg.4668, fig|287.6638.peg.4105, fig|287.6638.peg.940, fig|287.6638.peg.947, fig|287.6638.peg.5628, fig|287.6638.peg.3924, fig|287.6638.peg.938, fig|287.6638.peg.1904, fig|287.6638.peg.5515, fig|287.6638.peg.1133, fig|287.6638.peg.5233, fig|287.6638.peg.3910, fig|287.6638.peg.1648, fig|287.6638.peg.1208, fig|287.6638.peg.1421, fig|287.6638.peg.5162, fig|287.6638.peg.465, fig|287.6638.peg.419, fig|287.6638.peg.585, fig|287.6638.peg.4299, fig|287.6638.peg.3523, fig|287.6638.peg.2245, fig|287.6638.peg.4296, fig|287.6638.peg.798, fig|287.6638.peg.971, fig|287.6638.peg.237, fig|287.6638.peg.3002, fig|287.6638.peg.3152, fig|287.6638.peg.5662, fig|287.6638.peg.390, fig|287.6638.peg.2885, fig|287.6638.peg.4298, fig|287.6638.peg.986, fig|287.6638.peg.699, fig|287.6638.peg.4421, fig|287.6638.peg.529, fig|287.6638.peg.4779, fig|287.6638.peg.3021, fig|287.6638.peg.4780, fig|287.6638.peg.3020, fig|287.6638.peg.528, fig|287.6638.peg.313, fig|287.6638.peg.1490, fig|287.6638.peg.5516